A KEGG organism pathway
Organism: Psychrobacter sp. PAMC27889 (Prokaryotes > Bacteria > other Gammaproteobacteria > Psychrobacter)
Derived from the reference map by orthology, which does not show that the pathway is active here.
Only part of this genome's gene assignments is listed here.

Genes
- E5677_02715: amino acid ABC transporter substrate-binding protein [K02424]
- rpoD (E5677_07960): RNA polymerase primary sigma factor [K03086]
- rpoN (E5677_12170): RNA polymerase sigma-54 factor [K03092]

Name of this pathway: Flagellar assembly - Psychrobacter sp. PAMC27889
KEGG pathway psyp02040
Class: Cellular Processes > Cell motility
